KBase model GCF_000007145.1: Transport, Inner Membrane
Organism: Xanthomonas campestris pv. campestris str. ATCC 33913
31 reactions and 24 genes.
The model file names no subsystems; reactions are grouped by the subsystem or pathway that their identifiers have in BiGG, VMH, KEGG or MetaCyc, so a group may be only a fragment of its pathway.

reaction | equation | compartment | EC | gene rule | PMID
rxn10147_c0: Cob(1)alamin transport via ABC system | H2O [cytosol] + ATP [cytosol] + Cbl [extracellular space] -> ADP [cytosol] + Phosphate [cytosol] + H+ [cytosol] + Cbl [cytosol] | several | 3.6.3.33 | XCC0394 and XCC3067 | -
rxn05569_c0: D-glucosamine transport via PEP:Pyr PTS | Phosphoenolpyruvate [cytosol] + GLUM [extracellular space] <-> Pyruvate [cytosol] + D-Glucosamine phosphate [cytosol] | several | - | XCC2370 and XCC2809 | -
rxn05560_c0: D-fructose transport via PEP:Pyr PTS | Phosphoenolpyruvate [cytosol] + D-Fructose [extracellular space] <-> Pyruvate [cytosol] + D-fructose-1-phosphate [cytosol] | several | - | XCC2372 and XCC2370 and XCC2809 | -
rxn05617_c0: mannitol transport via PEP:Pyr PTS | Phosphoenolpyruvate [cytosol] + D-Mannitol [extracellular space] <-> Pyruvate [cytosol] + D-mannitol-1-phosphate [cytosol] | several | - | XCC2370 and XCC2809 | -
rxn05607_c0: maltose transport via PEP:Pyr PTS | Phosphoenolpyruvate [cytosol] + Maltose [extracellular space] <-> Pyruvate [cytosol] + maltose-6-phosphate [cytosol] | several | - | XCC2370 and XCC2809 | -
rxn05655_c0: sucrose transport via PEP:Pyr PTS | Phosphoenolpyruvate [cytosol] + Sucrose [extracellular space] <-> Pyruvate [cytosol] + 6-Phosphosucrose [cytosol] | several | - | XCC2370 and XCC2809 | -
rxn05567_c0: Galactitol transport via PEP:Pyr PTS | Phosphoenolpyruvate [cytosol] + Dulcose [extracellular space] <-> Pyruvate [cytosol] + Galactitol 1-phosphate [cytosol] | several | - | XCC2370 and XCC2809 | -
rxn05485_c0: N-Acetyl-D-glucosamine transport via PEP:Pyr PTS | Phosphoenolpyruvate [cytosol] + N-Acetyl-D-glucosamine [extracellular space] <-> Pyruvate [cytosol] + N-Acetyl-D-glucosamine 6-phosphate [cytosol] | several | - | XCC2370 and XCC2809 | -
rxn05501_c0: arbutin transport via PEP:Pyr PTS | Phosphoenolpyruvate [cytosol] + Ursin [extracellular space] <-> Pyruvate [cytosol] + Arbutin-6P [cytosol] | several | - | XCC2370 and XCC2809 | -
rxn10184_c0: D-sorbitol transport via PEP:Pyr PTS | Phosphoenolpyruvate [cytosol] + Sorbitol [extracellular space] <-> Pyruvate [cytosol] + Sorbitol 6-phosphate [cytosol] | several | - | XCC2370 and XCC2809 | -
rxn05610_c0: D-mannose transport via PEP:Pyr PTS | Phosphoenolpyruvate [cytosol] + D-Mannose [extracellular space] <-> Pyruvate [cytosol] + D-mannose-6-phosphate [cytosol] | several | - | XCC2370 and XCC2809 | -
rxn05226_c0: D-glucose transport via PEP:Pyr PTS | D-Glucose [extracellular space] + Phosphoenolpyruvate [cytosol] <-> Pyruvate [cytosol] + D-glucose-6-phosphate [cytosol] | several | - | XCC2370 and XCC2809 | -
rxn02005_c0: trehalose transport via PEP:Pyr PTS | Phosphoenolpyruvate [cytosol] + TRHL [extracellular space] <-> Pyruvate [cytosol] + Trehalose 6-phosphate [cytosol] | several | - | XCC2370 and XCC2809 | -
rxn05298_c0: Na+/glutamate symport | L-Glutamate [extracellular space] + Na+ [extracellular space] <-> L-Glutamate [cytosol] + Na+ [cytosol] | several | - | XCC2596 and XCC3221 | -
rxn05219_c0: nonpolar-amino-acid-transporting ATPase | H2O [cytosol] + ATP [cytosol] + L-Methionine [extracellular space] -> ADP [cytosol] + Phosphate [cytosol] + L-Methionine [cytosol] + H+ [cytosol] | several | 3.6.3.22 | XCC3628 and XCC3629 | -
rxn10154_c0: succinate transport via proton symport (2 H) | Succinate [extracellular space] + 2 H+ [extracellular space] <-> Succinate [cytosol] + 2 H+ [cytosol] | several | - | XCC3346 | -
rxn05172_c0: ATP phosphohydrolase (taurine-importing) | H2O [cytosol] + ATP [cytosol] + Taurine [extracellular space] -> ADP [cytosol] + Phosphate [cytosol] + H+ [cytosol] + Taurine [cytosol] | several | 3.6.3.36, 3.A.1.17.- | XCC0773 or XCC0774 or XCC0772 | -
rxn05175_c0: spermidine transport via ABC system | H2O [cytosol] + ATP [cytosol] + Spermidine [extracellular space] -> ADP [cytosol] + Phosphate [cytosol] + H+ [cytosol] + Spermidine [cytosol] | several | 3.6.3.31 | XCC2338 and XCC2340 and XCC2339 and XCC0396 | -
rxn05671_c0: D-xylose transport in via proton symport | H+ [extracellular space] + Xylose [extracellular space] <-> H+ [cytosol] + Xylose [cytosol] | several | - | XCC4078 or XCC1759 | -
rxn05183_c0: D-methionine transport via ABC system | H2O [cytosol] + ATP [cytosol] + D-Methionine [extracellular space] -> ADP [cytosol] + Phosphate [cytosol] + H+ [cytosol] + D-Methionine [cytosol] | several | 7.4.2.j | XCC3628 and XCC3629 | -
rxn05163_c0: putrescine transport via ABC system | H2O [cytosol] + ATP [cytosol] + Putrescine [extracellular space] -> ADP [cytosol] + Phosphate [cytosol] + H+ [cytosol] + Putrescine [cytosol] | several | 3.6.3.31 | XCC0396 and XCC2340 and XCC2339 and XCC2338 | -
rxn05173_c0: L-arabinose transport via ABC system | H2O [cytosol] + ATP [cytosol] + L-Arabinose [extracellular space] -> ADP [cytosol] + Phosphate [cytosol] + H+ [cytosol] + L-Arabinose [cytosol] | several | - | XCC2135 | -
rxn10152_c0: Fumarate transport via proton symport (2 H) | 2 H+ [extracellular space] + Fumarate [extracellular space] <-> 2 H+ [cytosol] + Fumarate [cytosol] | several | - | XCC3346 | -
rxn05170_c0: Maltose-ABC transport | H2O [cytosol] + ATP [cytosol] + Maltose [extracellular space] -> ADP [cytosol] + Phosphate [cytosol] + H+ [cytosol] + Maltose [cytosol] | several | 3.6.3.18, 3.6.3.19, 3.A.1.1.- | XCC2135 | -
rxn05181_c0: Glycine betaine transport via ABC system | H2O [cytosol] + ATP [cytosol] + BET [extracellular space] -> ADP [cytosol] + Phosphate [cytosol] + H+ [cytosol] + BET [cytosol] | several | 3.A.1.12.- | XCC0164 or XCC0165 | -
rxn05565_c0: D-galactarte transport via proton symport, reversible | H+ [extracellular space] + D-Mucic acid [extracellular space] <-> H+ [cytosol] + D-Mucic acid [cytosol] | several | 2.A.3.1.- | XCC3243 | -
rxn10153_c0: Malate transport via proton symport (2 H) | 2 H+ [extracellular space] + L-Malate [extracellular space] <-> 2 H+ [cytosol] + L-Malate [cytosol] | several | - | XCC3346 | -
rxn05165_c0: nonpolar-amino-acid-transporting ATPase | H2O [cytosol] + ATP [cytosol] + L-Proline [extracellular space] -> ADP [cytosol] + Phosphate [cytosol] + H+ [cytosol] + L-Proline [cytosol] | several | 3.6.3.22 | XCC0164 or XCC0165 | -
rxn05618_c0: manganese transport in via proton symport | Mn2+ [extracellular space] + H+ [extracellular space] -> Mn2+ [cytosol] + H+ [cytosol] | several | 2.A.55.-.- | XCC2171 | -
rxn10151_c0: Aspartate transport via proton symport (2 H) | L-Aspartate [extracellular space] + 2 H+ [extracellular space] <-> L-Aspartate [cytosol] + 2 H+ [cytosol] | several | - | XCC3346 | -
rxn05147_c0: D-Glucose-ABC transport | H2O [cytosol] + ATP [cytosol] + D-Glucose [extracellular space] -> ADP [cytosol] + Phosphate [cytosol] + D-Glucose [cytosol] + H+ [cytosol] | several | 7.5.2.- | XCC2135 | -